Phenylalanine, tyrosine and tryptophan biosynthesis in Ruminococcus gauvreauii DSM 19829
Subsystem of . (ModelSEED/MicrobiomeNotebooks), a genome-scale metabolic model of Ruminococcus gauvreauii DSM 19829. It holds 22 reactions and 19 genes.
The model file names no subsystems; reactions are grouped by the subsystem or pathway that their identifiers have in BiGG, VMH, KEGG or MetaCyc, so a group may be only a fragment of its pathway.

1. ATP:shikimate 3-phosphotransferase, EC 2.7.1.71
   ATP + Shikimate => ADP + H+ + 3-phosphoshikimate  (cytosol)
   Genes: DBGIOG_08680 or DBGIOG_14335

2. Phosphoenolpyruvate:3-phosphoshikimate 5-O-(1-carboxyvinyl)-transferase, EC 2.5.1.19
   Phosphoenolpyruvate + 3-phosphoshikimate <=> Phosphate + 5-O--1-Carboxyvinyl-3-phosphoshikimate  (cytosol)
   Genes: DBGIOG_00575

3. 5-O-(1-Carboxyvinyl)-3-phosphoshikimate phosphate-lyase (chorismate-forming), EC 4.2.3.5
   5-O--1-Carboxyvinyl-3-phosphoshikimate => Phosphate + Chorismate  (cytosol)
   Genes: DBGIOG_01885

4. Chorismate pyruvate-lyase (amino-accepting), EC 4.1.3.27
   L-Glutamine + Chorismate => Pyruvate + L-Glutamate + H+ + Anthranilate  (cytosol)
   Genes: DBGIOG_16145 and DBGIOG_16150

5. N-(5-Phospho-D-ribosyl)anthranilate:pyrophosphate phosphoribosyl-transferase, EC 2.4.2.18
   Anthranilate + PRPP => PPi + H+ + N-5-phosphoribosyl-anthranilate  (cytosol)
   Genes: DBGIOG_15065

6. N-(5-Phospho-beta-D-ribosyl)anthranilate ketol-isomerase, EC 5.3.1.24
   N-5-phosphoribosyl-anthranilate <=> 1-(2-carboxyphenylamino)-1-deoxyribulose 5-phosphate  (cytosol)
   Genes: DBGIOG_16160

7. 1-(2-Carboxyphenylamino)-1-deoxy-D-ribulose-5-phosphate carboxy-lyase(cyclizing), EC 4.1.1.48
   H+ + 1-(2-carboxyphenylamino)-1-deoxyribulose 5-phosphate => H2O + CO2 + Indoleglycerol phosphate  (cytosol)
   Genes: DBGIOG_16155

8. (1S,2R)-1-C-(indol-3-yl)glycerol 3-phosphate D-glyceraldehyde-3-phosphate-lyase, EC 4.1.2.8, 4.2.1.20
   Indoleglycerol phosphate <=> Glyceraldehyde3-phosphate + indol  (cytosol)
   Genes: DBGIOG_16170 and DBGIOG_16165

9. L-serine hydro-lyase (adding indole; L-tryptophan-forming), EC 4.2.1.122, 4.2.1.20
   L-Serine + indol => H2O + L-Tryptophan  (cytosol)
   Genes: DBGIOG_16170 and DBGIOG_16165

10. Chorismate pyruvatemutase, EC 5.4.99.5
   Chorismate => Prephenate  (cytosol)
   Genes: DBGIOG_02705 or DBGIOG_02705

11. Prephenate:NAD+ oxidoreductase(decarboxylating), EC 1.3.1.12
   NAD + Prephenate => NADH + CO2 + p-hydroxyphenylpyruvate  (cytosol)
   Genes: DBGIOG_00570 or DBGIOG_00575

12. Prephenate:NADP+ oxidoreductase(decarboxylating), EC 1.3.1.13
   NADP + Prephenate => NADPH + CO2 + p-hydroxyphenylpyruvate  (cytosol)
   Genes: DBGIOG_00570

13. prephenate hydro-lyase (decarboxylating; phenylpyruvate-forming), EC 4.2.1.51, 4.2.1.91
   H+ + Prephenate => H2O + CO2 + Phenylpyruvate  (cytosol)
   Genes: DBGIOG_02705 or DBGIOG_02705

14. L-arogenate:2-oxoglutarate aminotransferase, EC 2.6.1.57, 2.6.1.78
   Oxaloacetate + Pretyrosine <=> L-Aspartate + Prephenate  (cytosol)
   Genes: DBGIOG_18145

15. chorismate pyruvate-lyase (amino-accepting; anthranilate-forming), EC 4.1.3.27
   NH3 + Chorismate => H2O + Pyruvate + H+ + Anthranilate  (cytosol)
   Genes: DBGIOG_16145 and DBGIOG_16150

16. Shikimate:NADP+ 3-oxidoreductase, EC 1.1.1.25, 1.1.1.282
   NADP + Shikimate <=> NADPH + H+ + 3-Dehydroshikimate  (cytosol)
   Genes: DBGIOG_14170 or DBGIOG_14170

17. shikimate:NAD+ 3-oxidoreductase, EC 1.1.1.-, 1.1.1.282
   NAD + Shikimate <=> NADH + H+ + 3-Dehydroshikimate  (cytosol)
   Genes: DBGIOG_14170

18. L-quinate:NAD+ 3-oxidoreductase, EC 1.1.1.24, 1.1.1.282
   NAD + Quinate <=> NADH + H+ + 5-Dehydroquinate  (cytosol)
   Genes: DBGIOG_14170

19. 3-Dehydroquinate hydro-lyase, EC 4.2.1.10
   5-Dehydroquinate => H2O + 3-Dehydroshikimate  (cytosol)
   Genes: DBGIOG_14175

20. L-quinate:NADP+ 3-oxidoreductase, EC 1.1.1.282
   NADP + Quinate <=> NADPH + H+ + 5-Dehydroquinate  (cytosol)
   Genes: DBGIOG_14170

21. Phosphoenolpyruvate:D-erythrose-4-phosphate C-(1-carboxyvinyl)transferase (phosphate hydrolysing, 2-carboxy-2-oxoethyl-forming), EC 2.5.1.54, 4.1.2.15
   H2O + Phosphoenolpyruvate + D-Erythrose4-phosphate => Phosphate + DAHP  (cytosol)
   Genes: DBGIOG_17785 and DBGIOG_00565

22. 2-Dehydro-3-deoxy-D-arabino-heptonate 7-phosphate phosphate-lyase (cyclyzing), EC 4.2.3.4
   DAHP => Phosphate + 5-Dehydroquinate  (cytosol)
   Genes: DBGIOG_19100

Genes: DBGIOG_16170, DBGIOG_16165, DBGIOG_08680, DBGIOG_14335, DBGIOG_00570, DBGIOG_00575, DBGIOG_19100, DBGIOG_16145, DBGIOG_16150, DBGIOG_02705, DBGIOG_14170, DBGIOG_01885, DBGIOG_18145, DBGIOG_16160, DBGIOG_15065, DBGIOG_14175, DBGIOG_17785, DBGIOG_00565, DBGIOG_16155